Pathway: Valine, leucine and isoleucine biosynthesis - Shewanella sp. MR-7
KEGG pathway shm00290
Organism: Shewanella sp. MR-7 (Prokaryotes > Bacteria > other Gammaproteobacteria > Shewanella)
Projected from a reference pathway through KEGG orthologs, so not all of it need apply to this organism.
Only part of this genome's gene assignments is listed here.
Class: Metabolism > Amino acid metabolism

[Valine/isoleucine biosynthesis, pyruvate => valine / 2-oxobutanoate => isoleucine (module M00019, complete in this genome)]
1. Pyruvate => (S)-2-Acetolactate. (S)-2-Acetolactate + CO2 <=> 2 Pyruvate (R00226, EC 2.2.1.6). Catalysed by acetolactate synthase I/II/III large subunit: Shewmr7_1830, Shewmr7_3664; acetolactate synthase I/III small subunit: Shewmr7_1829; acetolactate synthase II small subunit: Shewmr7_3663.
2. (S)-2-Acetolactate <=> 3-Hydroxy-3-methyl-2-oxobutanoic acid (R05071, EC 1.1.1.86). Catalysed by ketol-acid reductoisomerase: Shewmr7_3665.
3. 3-Hydroxy-3-methyl-2-oxobutanoic acid <=> (R)-2,3-Dihydroxy-3-methylbutanoate. (R)-2,3-Dihydroxy-3-methylbutanoate + NADP+ <=> 3-Hydroxy-3-methyl-2-oxobutanoic acid + NADPH + H+ (R04440, EC 1.1.1.86). Catalysed by ketol-acid reductoisomerase: Shewmr7_3665.
  Alternative to steps 2-3: (S)-2-Acetolactate => (R)-2,3-Dihydroxy-3-methylbutanoate. (R)-2,3-Dihydroxy-3-methylbutanoate + NADP+ <=> (S)-2-Acetolactate + NADPH + H+ (R04439, EC 1.1.1.86). Catalysed by ketol-acid reductoisomerase: Shewmr7_3665.
4. (R)-2,3-Dihydroxy-3-methylbutanoate => 3-Methyl-2-oxobutanoic acid. (R)-2,3-Dihydroxy-3-methylbutanoate <=> 3-Methyl-2-oxobutanoic acid + H2O (R04441, EC 4.2.1.9). Catalysed by dihydroxy-acid dehydratase: Shewmr7_3662.
5. 3-Methyl-2-oxobutanoic acid => L-Valine. L-Valine + 2-Oxoglutarate <=> 3-Methyl-2-oxobutanoic acid + L-Glutamate (R01214, EC 2.6.1.42). Catalysed by branched-chain amino acid aminotransferase: Shewmr7_0310.
6. New starting compound: 2-Oxobutanoate => (S)-2-Aceto-2-hydroxybutanoate. Pyruvate + 2-Oxobutanoate <=> (S)-2-Aceto-2-hydroxybutanoate + CO2 (R08648, EC 2.2.1.6). Catalysed by acetolactate synthase I/II/III large subunit: Shewmr7_1830, Shewmr7_3664; acetolactate synthase I/III small subunit: Shewmr7_1829; acetolactate synthase II small subunit: Shewmr7_3663.
7. (S)-2-Aceto-2-hydroxybutanoate <=> (R)-3-Hydroxy-3-methyl-2-oxopentanoate (R05069, EC 1.1.1.86). Catalysed by ketol-acid reductoisomerase: Shewmr7_3665.
8. (R)-3-Hydroxy-3-methyl-2-oxopentanoate <=> (R)-2,3-Dihydroxy-3-methylpentanoate. (R)-2,3-Dihydroxy-3-methylpentanoate + NADP+ <=> (R)-3-Hydroxy-3-methyl-2-oxopentanoate + NADPH + H+ (R05068, EC 1.1.1.86). Catalysed by ketol-acid reductoisomerase: Shewmr7_3665.
9. (R)-2,3-Dihydroxy-3-methylpentanoate => (S)-3-Methyl-2-oxopentanoic acid. (R)-2,3-Dihydroxy-3-methylpentanoate <=> (S)-3-Methyl-2-oxopentanoic acid + H2O (R05070, EC 4.2.1.9). Catalysed by dihydroxy-acid dehydratase: Shewmr7_3662.
10. (S)-3-Methyl-2-oxopentanoic acid => L-Isoleucine. L-Isoleucine + 2-Oxoglutarate <=> (S)-3-Methyl-2-oxopentanoic acid + L-Glutamate (R02199, EC 2.6.1.42). Catalysed by branched-chain amino acid aminotransferase: Shewmr7_0310.

[Leucine biosynthesis, 2-oxoisovalerate => 2-oxoisocaproate (module M00432, complete in this genome)]
1. 3-Methyl-2-oxobutanoic acid + Acetyl-CoA => alpha-Isopropylmalate. alpha-Isopropylmalate + CoA <=> Acetyl-CoA + 3-Methyl-2-oxobutanoic acid + H2O (R01213, EC 2.3.3.13). Catalysed by 2-isopropylmalate synthase: Shewmr7_0368.
2. alpha-Isopropylmalate <=> (2R,3S)-3-Isopropylmalate. alpha-Isopropylmalate <=> 2-Isopropylmaleate + H2O (R03968, EC 4.2.1.33). Catalysed by 3-isopropylmalate/(R)-2-methylmalate dehydratase large subunit: Shewmr7_0370; 3-isopropylmalate/(R)-2-methylmalate dehydratase small subunit: Shewmr7_0371. Then: (2R,3S)-3-Isopropylmalate <=> 2-Isopropylmaleate + H2O (R04001, EC 4.2.1.33). Catalysed by 3-isopropylmalate/(R)-2-methylmalate dehydratase large subunit: Shewmr7_0370; 3-isopropylmalate/(R)-2-methylmalate dehydratase small subunit: Shewmr7_0371.
3. (2R,3S)-3-Isopropylmalate => 4-Methyl-2-oxopentanoate. (2R,3S)-3-Isopropylmalate + NAD+ <=> (2S)-2-Isopropyl-3-oxosuccinate + NADH + H+ (R04426, EC 1.1.1.85). Catalysed by 3-isopropylmalate dehydrogenase: Shewmr7_0369. Then: 4-Methyl-2-oxopentanoate + CO2 <=> (2S)-2-Isopropyl-3-oxosuccinate (R01652). Non-enzymatic.

[Isoleucine biosynthesis, pyruvate => 2-oxobutanoate (module M00535, partly present)]
1. Pyruvate => (R)-2-Methylmalate. Reaction R07399.
2. (R)-2-Methylmalate => 2-Methylmaleate. (R)-2-Methylmalate <=> 2-Methylmaleate + H2O (R03896, EC 4.2.1.35). Catalysed by 3-isopropylmalate/(R)-2-methylmalate dehydratase large subunit: Shewmr7_0370; 3-isopropylmalate/(R)-2-methylmalate dehydratase small subunit: Shewmr7_0371.
3. 2-Methylmaleate => D-erythro-3-Methylmalate. 2-Methylmaleate + H2O <=> D-erythro-3-Methylmalate (R03898, EC 4.2.1.35). Catalysed by 3-isopropylmalate/(R)-2-methylmalate dehydratase large subunit: Shewmr7_0370; 3-isopropylmalate/(R)-2-methylmalate dehydratase small subunit: Shewmr7_0371.
4. D-erythro-3-Methylmalate => 2-Oxobutanoate. 2-Oxobutanoate + CO2 + NADH + H+ <=> D-erythro-3-Methylmalate + NAD+ (R00994, EC 1.1.1.85). Catalysed by 3-isopropylmalate dehydrogenase: Shewmr7_0369.

[Further reactions]
  L-Threonine => 2-Oxobutanoate. L-Threonine <=> 2-Oxobutanoate + Ammonia (R00996, EC 4.3.1.19). Catalysed by threonine dehydratase: Shewmr7_3661.
  3-Methyl-2-oxobutanoic acid <=> L-Valine. L-Valine + Pyruvate <=> 3-Methyl-2-oxobutanoic acid + L-Alanine (R01215, EC 2.6.1.66). Catalysed by alanine-synthesizing transaminase: Shewmr7_1935.
  3-Methyl-2-oxobutanoic acid => L-Valine. L-Valine + H2O + NAD+ <=> 3-Methyl-2-oxobutanoic acid + Ammonia + NADH + H+ (R01434, EC 1.4.1.9). Catalysed by leucine dehydrogenase: Shewmr7_1673.
  (S)-3-Methyl-2-oxopentanoic acid => L-Isoleucine. L-Isoleucine + NAD+ + H2O <=> (S)-3-Methyl-2-oxopentanoic acid + Ammonia + NADH + H+ (R02196, EC 1.4.1.9). Catalysed by leucine dehydrogenase: Shewmr7_1673.
  L-Leucine <=> 4-Methyl-2-oxopentanoate. L-Leucine + H2O + NAD+ <=> 4-Methyl-2-oxopentanoate + Ammonia + NADH + H+ (R01088, EC 1.4.1.9). Catalysed by leucine dehydrogenase: Shewmr7_1673.
  L-Leucine <=> 4-Methyl-2-oxopentanoate. L-Leucine + 2-Oxoglutarate <=> 4-Methyl-2-oxopentanoate + L-Glutamate (R01090, EC 2.6.1.42). Catalysed by branched-chain amino acid aminotransferase: Shewmr7_0310.

[Modules complete in this genome]
  Valine/isoleucine biosynthesis, pyruvate => valine / 2-oxobutanoate => isoleucine (M00019)
  Isoleucine biosynthesis, threonine => 2-oxobutanoate => isoleucine (M00570)
  Leucine biosynthesis, 2-oxoisovalerate => 2-oxoisocaproate (M00432)
